Non-homologous end-joining - Rhizobium etli bv. mimosae IE4771
KEGG pathway rei03450
Organism: Rhizobium etli bv. mimosae IE4771 (Prokaryotes > Bacteria > Alphaproteobacteria > Rhizobium)
Projected from a reference pathway through KEGG orthologs, so not all of it need apply to this organism.
Class: Genetic Information Processing > Replication and repair

Genes:
IE4771_CH02979: ATP-dependent DNA helicase Ku-type protein [K10979]
IE4771_CH02980: ATP-dependent DNA helicase Ku-type protein [K10979]
IE4771_CH03737: ATP-dependent DNA helicase Ku-type protein [K10979]
IE4771_CH03738: ATP-dependent DNA helicase Ku-type protein [K10979]
IE4771_CH00669: ATP-dependent DNA helicase Ku-type protein [K10979]
IE4771_CH00670: ATP-dependent DNA helicase Ku-type protein [K10979]
IE4771_CH00561: ATP-dependent DNA ligase protein [K01971; EC 6.5.1.1]
IE4771_CH01114: ATP-dependent DNA ligase protein [K01971; EC 6.5.1.1]
IE4771_PD00652: ATP-dependent DNA ligase protein [K01971; EC 6.5.1.1]
IE4771_PC00166: DNA polymerase LigD domain-containing protein [K01971; EC 6.5.1.1]
IE4771_PA00025: ATP-dependent DNA ligase protein [K01971; EC 6.5.1.1]
IE4771_CH03739: ATP-dependent DNA ligase protein [K01971; EC 6.5.1.1]
